Lactobacillus fermentum strain BFE 6620 (Tjmoutinho/Lactobacillus): genome-scale metabolic model of Limosilactobacillus fermentum
File 1613.137.xml in the GitHub repository Tjmoutinho/Lactobacillus.

The model has 1040 reactions, 1143 metabolites and 526 genes. Metabolites by compartment: cytosol 1070, extracellular 73.
The model file names no subsystems; reactions are grouped by the subsystem or pathway that their identifiers have in BiGG, VMH, KEGG or MetaCyc, so a group may be only a fragment of its pathway.

Subsystems (reactions, genes):
- Reactions with no subsystem: 284, 211
- Transport: 79, 60
- Exchange and demand reactions: 74, 0
- Purine metabolism: 44, 44
- Pyrimidine metabolism: 42, 39
- Arginine and proline metabolism: 22, 18
- Glycolysis / Gluconeogenesis: 20, 34
- Glycine, serine and threonine metabolism: 20, 26
- Fatty acid biosynthesis: 18, 4
- Porphyrin and chlorophyll metabolism: 16, 2
- Galactose metabolism: 15, 10
- Histidine metabolism: 15, 17
- Fatty acid elongation: 14, 3
- Cysteine and methionine metabolism: 14, 15
- Pentose phosphate pathway: 14, 17
- Pantothenate and CoA biosynthesis: 13, 10
- Alanine, aspartate and glutamate metabolism: 12, 15
- Folate biosynthesis: 10, 7
- Amino sugar and nucleotide sugar metabolism: 10, 9
- Biosynthesis of unsaturated fatty acids: 10, 1
- Ubiquinone and other terpenoid-quinone biosynthesis: 10, 8
- Propanoate metabolism: 9, 11
- Glycerophospholipid metabolism: 9, 8
- One carbon pool by folate: 9, 6
- Terpenoid backbone biosynthesis: 9, 8
- Primary bile acid biosynthesis: 8, 5
- Riboflavin metabolism: 8, 7
- Pentose and glucuronate interconversions: 8, 13
- Thiamine metabolism: 8, 9
- Nicotinate and nicotinamide metabolism: 8, 8
- Peptidoglycan biosynthesis: 7, 5
- Starch and sucrose metabolism: 7, 5
- Lysine biosynthesis: 7, 4
- Vitamin B6 metabolism: 7, 5
- Naphthalene degradation: 7, 5
- Anthocyanin biosynthesis: 6, 1
- Valine, leucine and isoleucine degradation: 6, 4
- Pyruvate metabolism: 6, 13
- Valine, leucine and isoleucine biosynthesis: 6, 5
- Phenylalanine, tyrosine and tryptophan biosynthesis: 5, 4
- Fructose and mannose metabolism: 5, 5
- Phenylalanine metabolism: 4, 5
- Glycerolipid metabolism: 4, 7
- Streptomycin biosynthesis: 4, 5
- Atrazine degradation: 4, 3
- Geraniol degradation: 4, 2
- Retinol metabolism: 4, 5
- Glyoxylate and dicarboxylate metabolism: 4, 3
- Glutathione metabolism: 3, 9
- Benzoate degradation: 3, 2
- Citrate cycle (TCA cycle): 3, 3
- alpha-Linolenic acid metabolism: 3, 1
- Taurine and hypotaurine metabolism: 3, 3
- Fatty Acid Degradation: 3, 6
- Lysine degradation: 3, 2
- Butanoate metabolism: 3, 2
- superpathway of chorismate metabolism: 3, 1
- Drug metabolism - cytochrome P450: 3, 4
- Carbon fixation in photosynthetic organisms: 3, 4
- Tryptophan metabolism: 3, 2
- D-Glutamine and D-glutamate metabolism: 3, 3
- Limonene and pinene degradation: 2, 1
- Methane metabolism: 2, 3
- Ascorbate and aldarate metabolism: 2, 2
- Inositol phosphate metabolism: 2, 1
- Steroid biosynthesis: 2, 1
- Ether lipid metabolism: 2, 1
- Polycyclic aromatic hydrocarbon degradation: 2, 1
- Chloroalkane and chloroalkene degradation: 2, 4
- beta-Alanine metabolism: 2, 2
- D-Alanine metabolism: 2, 2
- Carotenoid biosynthesis: 2, 3
- Zeatin biosynthesis: 2, 1
- Drug metabolism - other enzymes: 2, 2
- S-adenosyl-L-methionine cycle I: 1, 1
- superpathway of purines degradation in plants: 1, 1
- homospermidine biosynthesis: 1, 1
- (aminomethyl)phosphonate degradation: 1, 1
- Tropane, piperidine and pyridine alkaloid biosynthesis: 1, 1
- Phosphonate and phosphinate metabolism: 1, 1
- 2-deoxy-D-glucose 6-phosphate degradation: 1, 1
- pyruvate fermentation to opines: 1, 1
- L-proline biosynthesis II (from arginine): 1, 1
- fructan biosynthesis: 1, 2
- citrate lyase activation: 1, 1
- Clavulanic acid biosynthesis: 1, 2
- Aminobenzoate degradation: 1, 1
- acetyl-CoA fermentation to butanoate II: 1, 1
- Synthesis and degradation of ketone bodies: 1, 1
- Lipoic acid metabolism: 1, 3
- succinoglycan biosynthesis: 1, 1
- Flavone and flavonol biosynthesis: 1, 1
- rubber biosynthesis: 1, 1
- Nitrogen metabolism: 1, 1
- sophoraflavanone G biosynthesis: 1, 1
- heterolactic fermentation: 1, 1
- ATP biosynthesis: 1, 5
- Lipopolysaccharide biosynthesis: 1, 1
- superpathway of methylglyoxal degradation: 1, 4
- aerobic respiration I (cytochrome c): 1, 1
- dibenzothiophene desulfurization: 1, 1
- Toluene degradation: 1, 1
- Cyanoamino acid metabolism: 1, 1
- Metabolism of xenobiotics by cytochrome P450: 1, 4
- Glycosphingolipid biosynthesis - ganglio series: 1, 1
- L-methionine salvage from L-homocysteine: 1, 1
- L-lysine biosynthesis V: 1, 1
- Sesquiterpenoid and triterpenoid biosynthesis: 1, 1
- Styrene degradation: 1, 1
- C5-Branched dibasic acid metabolism: 1, 1
- Tyrosine metabolism: 1, 4
- sedoheptulose bisphosphate bypass: 1, 2
- Polyketide sugar unit biosynthesis: 1, 1
- pentose phosphate pathway (oxidative branch) I: 1, 1
- 2'-deoxymugineic acid phytosiderophore biosynthesis: 1, 1
- enterobacterial common antigen biosynthesis: 1, 0
- L-isoleucine degradation I: 1, 0
- Sulfur metabolism: 1, 0
- poly(ribitol phosphate) wall teichoic acid biosynthesis I (B. subtilis): 1, 0
- L-leucine degradation I: 1, 0

Biomass reaction GramPositiveBiomass auto biomass: 41.2914 ATP + 0.00793966 NAD + 0.00793966 NADP + 0.00793966 CoA + 0.00793966 FAD + 0.00793966 Pyridoxal phosphate + 0.00793966 S-Adenosyl-L-methionine + 0.261005 L-Glutamate + 0.00793966 Heme + 0.00793966 Mn2+ + 0.409331 Glycine + 0.00793966 Zn2+ + 0.267561 L-Alanine + 0.0424026 GTP + 0.323695 L-Lysine + 0.148326 L-Aspartate + 0.00793966 GSH + 0.00793966 Sulfate + 0.193398 L-Arginine + 0.0261242 CTP + 0.261005 L-Glutamine + 0.216753 L-Serine + 0.00793966 TPP + 0.00793966 Cu2+ + 0.113498 L-Methionine + 0.0282247 UTP + 0.00793966 Ca2+ + 0.0544956 L-Tryptophan + 0.176189 L-Phenylalanine + 41.257 H+ + 0.11104 L-Tyrosine + 0.056954 L-Cysteine + 0.00793966 Tetrahydrofolate + 0.00793966 Cl- + 0.34746 L-Leucine + 0.0128694 dATP + 0.00793966 Putrescine + 0.0819482 L-Histidine + 0.161028 L-Proline + 0.148326 L-Asparagine + 0.00793966 Co2+ + 0.307716 L-Valine + 0.186842 L-Threonine + 0.00793966 Calomide + 0.00793966 10-Formyltetrahydrofolate + 0.00793966 K+ + 0.00793966 Riboflavin + 0.0140034 dGTP + 0.00793966 Mg + 0.00793966 Spermidine + 0.270429 L-Isoleucine + 0.00793966 5-Methyltetrahydrofolate + 0.0140034 dCTP + 0.0128694 TTP + 0.00793966 Siroheme + 0.00180606 Bactoprenyl diphosphate + 0.00793966 Fe2+ + 0.00793966 fe3 + 0.00180606 tcam + 0.00793966 ACP + 0.00793966 2-Demethylmenaquinone 8 + 0.00793966 Menaquinone 8 + 0.00858713 phosphatidylethanolamine dioctadecanoyl + 0.00858713 Phosphatidylglycerol dioctadecanoyl + 0.00793966 Ubiquinone-8 + 0.00180606 Peptidoglycan polymer (n subunits) + 0.00180606 glycerol teichoic acid (n=45), linked, unsubstituted + 0.00180606 glycerol teichoic acid (n=45), linked, D-ala substituted + 0.00180606 glycerol teichoic acid (n=45), linked, glucose substituted + 0.00858713 Diisoheptadecanoylphosphatidylethanolamine + 0.00858713 Dianteisoheptadecanoylphosphatidylethanolamine + 0.00858713 Diisoheptadecanoylphosphatidylglycerol + 0.00858713 Dianteisoheptadecanoylphosphatidylglycerol + 0.00180606 Stearoyllipoteichoic acid (n=24), linked, unsubstituted + 0.00180606 Isoheptadecanoyllipoteichoic acid (n=24), linked, unsubstituted + 0.00180606 Anteisoheptadecanoyllipoteichoic acid (n=24), linked, unsubstituted + 0.00180606 Stearoyllipoteichoic acid (n=24), linked, glucose substituted + 0.00180606 Isoheptadecanoyllipoteichoic acid (n=24), linked, glucose substituted + 0.00180606 Anteisoheptadecanoyllipoteichoic acid (n=24), linked, glucose substituted + 0.00180606 Stearoyllipoteichoic acid (n=24), linked, N-acetyl-D-glucosamine + 0.00180606 Isoheptadecanoyllipoteichoic acid (n=24), linked, N-acetyl-D-glucosamine + 0.00180606 Anteisoheptadecanoyllipoteichoic acid (n=24), linked, N-acetyl-D-glucosamine + 0.00180606 Stearoyllipoteichoic acid (n=24), linked, D-alanine substituted + 0.00180606 Isoheptadecanoyllipoteichoic acid (n=24), linked, D-alanine substituted + 0.00180606 Anteisoheptadecanoyllipoteichoic acid (n=24), linked, D-alanine substituted + 0.00858713 Stearoylcardiolipin (B. subtilis) + 0.00858713 Isoheptadecanoylcardiolipin (B. subtilis) + 0.00858713 Anteisoheptadecanoylcardiolipin (B. subtilis) + Protein biosynthesis + DNA replication + RNA transcription => 45.354 H2O + 41.257 ADP + 41.2491 Phosphate + 0.184892 PPi + 0.00793966 Dimethylbenzimidazole + 0.00793966 Cobinamide + Biomass + 0.00793966 apo-ACP + 0.00722423 Peptidoglycan polymer (n-1 subunits)